Transport in Clostridioides difficile 630
Subsystem of Clostridium difficile 630 (csbl/Jenior_CdifficileGENRE_2021), a genome-scale metabolic model of Clostridioides difficile 630. It holds 101 reactions and 55 genes.
The model file names no subsystems; reactions are grouped by the subsystem or pathway that their identifiers have in BiGG, VMH, KEGG or MetaCyc, so a group may be only a fragment of its pathway.

1. salicin transport via PEP:Pyr PTS
   Phosphoenolpyruvate [cytosol] + Salicin [extracellular] <=> Pyruvate [cytosol] + Salicin-6P [cytosol]

2. D-glucosamine transport via PEP:Pyr PTS
   Phosphoenolpyruvate [cytosol] + GLUM [extracellular] <=> Pyruvate [cytosol] + D-Glucosamine phosphate [cytosol]
   Genes: 272563_._8_._peg_._2882

3. D-fructose transport via PEP:Pyr PTS
   Phosphoenolpyruvate [cytosol] + D-Fructose [extracellular] <=> Pyruvate [cytosol] + D-fructose-1-phosphate [cytosol]

4. mannitol transport via PEP:Pyr PTS
   Phosphoenolpyruvate [cytosol] + D-Mannitol [extracellular] <=> Pyruvate [cytosol] + D-mannitol-1-phosphate [cytosol]

5. maltose transport via PEP:Pyr PTS
   Phosphoenolpyruvate [cytosol] + Maltose [extracellular] <=> Pyruvate [cytosol] + maltose-6-phosphate [cytosol]

6. sucrose transport via PEP:Pyr PTS
   Phosphoenolpyruvate [cytosol] + Sucrose [extracellular] <=> Pyruvate [cytosol] + 6-Phosphosucrose [cytosol]
   Genes: 272563_._8_._peg_._2882 and 272563_._8_._peg_._493 and 272563_._8_._peg_._493

7. Galactitol transport via PEP:Pyr PTS
   Phosphoenolpyruvate [cytosol] + Dulcose [extracellular] <=> Pyruvate [cytosol] + Galactitol 1-phosphate [cytosol]

8. N-Acetyl-D-glucosamine transport via PEP:Pyr PTS
   Phosphoenolpyruvate [cytosol] + N-Acetyl-D-glucosamine [extracellular] <=> Pyruvate [cytosol] + N-Acetyl-D-glucosamine 6-phosphate [cytosol]
   Genes: 272563_._8_._peg_._2882 and 272563_._8_._peg_._3245 and 272563_._8_._peg_._3245

9. D-sorbitol transport via PEP:Pyr PTS
   Phosphoenolpyruvate [cytosol] + Sorbitol [extracellular] <=> Pyruvate [cytosol] + Sorbitol 6-phosphate [cytosol]

10. D-mannose transport via PEP:Pyr PTS
   Phosphoenolpyruvate [cytosol] + D-Mannose [extracellular] <=> Pyruvate [cytosol] + D-mannose-6-phosphate [cytosol]

11. D-glucose transport via PEP:Pyr PTS
   D-Glucose [extracellular] + Phosphoenolpyruvate [cytosol] <=> Pyruvate [cytosol] + D-glucose-6-phosphate [cytosol]

12. trehalose transport via PEP:Pyr PTS
   Phosphoenolpyruvate [cytosol] + TRHL [extracellular] <=> Pyruvate [cytosol] + Trehalose 6-phosphate [cytosol]
   Genes: 272563_._8_._peg_._2882 and 272563_._8_._peg_._3272 and 272563_._8_._peg_._3272

13. cellobiose transport via PEP:Pyr PTS
   Phosphoenolpyruvate [cytosol] + CELB [extracellular] <=> Pyruvate [cytosol] + cellobiose 6-phoshate [cytosol]

14. Fructose transport via PEP:Pyr PTS (f6p generating)
   Phosphoenolpyruvate [cytosol] + D-Fructose [extracellular] <=> Pyruvate [cytosol] + D-fructose-6-phosphate [cytosol]

15. ATP phosphohydrolase (glycerol-3-phosphate-importing), EC 3.6.3.20, 7.6.2.j
   H2O [cytosol] + ATP [cytosol] + Glycerol-3-phosphate [extracellular] => ADP [cytosol] + Phosphate [cytosol] + H+ [cytosol] + Glycerol-3-phosphate [cytosol]
   Genes: 272563_._8_._peg_._3578

16. Na+/glutamate symport
   L-Glutamate [extracellular] + Na+ [extracellular] <=> L-Glutamate [cytosol] + Na+ [cytosol]

17. transport of (r)-3-hydroxybutanoate [extraorganism-cytosol](passive)
   (R)-3-Hydroxybutanoate [extracellular] <=> (R)-3-Hydroxybutanoate [cytosol]
   Genes: 272563_._8_._peg_._2804 or 272563_._8_._peg_._838

18. iron (II) transport via ABC system
   H2O [cytosol] + ATP [cytosol] + Fe2+ [extracellular] => ADP [cytosol] + Phosphate [cytosol] + H+ [cytosol] + Fe2+ [cytosol]
   Genes: 272563_._8_._peg_._1551 or 272563_._8_._peg_._1593 or 272563_._8_._peg_._3427

19. phosphate-transporting ATPase, EC 3.6.3.27, 3.A.1.7.-, 7.3.2.1
   H2O [cytosol] + ATP [cytosol] + Phosphate [extracellular] => ADP [cytosol] + 2 Phosphate [cytosol] + H+ [cytosol]
   Genes: 272563_._8_._peg_._3414 and 272563_._8_._peg_._3415 and 272563_._8_._peg_._3416 and 272563_._8_._peg_._3421

20. nonpolar-amino-acid-transporting ATPase, EC 3.6.3.22
   H2O [cytosol] + ATP [cytosol] + L-Methionine [extracellular] => ADP [cytosol] + Phosphate [cytosol] + L-Methionine [cytosol] + H+ [cytosol]

21. ATP phosphohydrolase (taurine-importing), EC 3.6.3.36, 3.A.1.17.-
   H2O [cytosol] + ATP [cytosol] + Taurine [extracellular] => ADP [cytosol] + Phosphate [cytosol] + H+ [cytosol] + Taurine [cytosol]

22. D-xylose transport in via proton symport
   H+ [extracellular] + Xylose [extracellular] <=> H+ [cytosol] + Xylose [cytosol]
   Genes: 272563_._8_._peg_._43

23. D-methionine transport via ABC system, EC 7.4.2.j
   H2O [cytosol] + ATP [cytosol] + D-Methionine [extracellular] => ADP [cytosol] + Phosphate [cytosol] + H+ [cytosol] + D-Methionine [cytosol]

24. formate dehydrogenase (quinone-8: 2 protons), EC 1.2.2.1
   Formate [cytosol] + 3 H+ [cytosol] + Ubiquinone-8 [cytosol] => CO2 [cytosol] + 2 H+ [extracellular] + Ubiquinol-8 [cytosol]
   Genes: 272563_._8_._peg_._3472

25. L-alanine transport in via proton symport
   L-Alanine [extracellular] + H+ [extracellular] <=> L-Alanine [cytosol] + H+ [cytosol]
   Genes: 272563_._8_._peg_._1774

26. Xanthine ion-coupled transport, EC 2.A.40.-.-
   H+ [extracellular] + XAN [extracellular] <=> H+ [cytosol] + XAN [cytosol]
   Genes: 272563_._8_._peg_._2182 or 272563_._8_._peg_._2197 or 272563_._8_._peg_._2198

27. riboflavin transport in via proton symport
   H+ [extracellular] + Riboflavin [extracellular] <=> H+ [cytosol] + Riboflavin [cytosol]
   Genes: 272563_._8_._peg_._164

28. D-alanine transport via proton symport, EC 2.A.3.1.-
   H+ [extracellular] + D-Alanine [extracellular] <=> H+ [cytosol] + D-Alanine [cytosol]
   Genes: 272563_._8_._peg_._1774

29. cytosine transport in via proton symport
   H+ [extracellular] + Cytosine [extracellular] <=> H+ [cytosol] + Cytosine [cytosol]
   Genes: 272563_._8_._peg_._2865 or 272563_._8_._peg_._1796

30. K(+)-importing ATPase, EC 3.6.3.10, 3.6.3.12, 7.2.2.d
   H2O [cytosol] + ATP [cytosol] + K+ [extracellular] => ADP [cytosol] + Phosphate [cytosol] + H+ [cytosol] + K+ [cytosol]
   Genes: 272563_._8_._peg_._1668 or 272563_._8_._peg_._1667 or 272563_._8_._peg_._1669

31. Thiamine transporter
   H+ [extracellular] + Thiamin [extracellular] <=> H+ [cytosol] + Thiamin [cytosol]
   Genes: 272563_._8_._peg_._1796

32. monosaccharide-transporting ATPase, EC 3.6.3.17
   H2O [cytosol] + ATP [cytosol] + Thyminose [extracellular] => ADP [cytosol] + Phosphate [cytosol] + H+ [cytosol] + Thyminose [cytosol]
   Genes: 272563_._8_._peg_._321 and 272563_._8_._peg_._322 and 272563_._8_._peg_._323

33. Maltose-ABC transport, EC 3.6.3.18, 3.6.3.19, 3.A.1.1.-
   H2O [cytosol] + ATP [cytosol] + Maltose [extracellular] => ADP [cytosol] + Phosphate [cytosol] + H+ [cytosol] + Maltose [cytosol]
   Genes: 272563_._8_._peg_._3580

34. Isethionate transport via ABC system
   H2O [cytosol] + ATP [cytosol] + Isethionate [extracellular] => ADP [cytosol] + Phosphate [cytosol] + H+ [cytosol] + Isethionate [cytosol]

35. L-tryptophan transport in via proton symport, EC 2.A.3.1.-
   L-Tryptophan [extracellular] + H+ [extracellular] => L-Tryptophan [cytosol] + H+ [cytosol]
   Genes: 272563_._8_._peg_._2085

36. Proton sodium antiport
   H+ [cytosol] + Na+ [extracellular] <=> H+ [extracellular] + Na+ [cytosol]

37. cobalt transport in/out via permease (no H+)
   Co2+ [cytosol] <=> Co2+ [extracellular]
   Genes: 272563_._8_._peg_._1922

38. chlorideion transport out via diffusion
   Cl- [cytosol] <=> Cl- [extracellular]
   Genes: 272563_._8_._peg_._636

39. ethanolamine transport in/out via proton symport, EC 2.A.3.5.-
   H+ [extracellular] + Aminoethanol [extracellular] <=> H+ [cytosol] + Aminoethanol [cytosol]
   Genes: 272563_._8_._peg_._2020

40. cysteate transport via ABC system
   H2O [cytosol] + ATP [cytosol] + L-Cysteate [extracellular] => ADP [cytosol] + Phosphate [cytosol] + H+ [cytosol] + L-Cysteate [cytosol]

41. phosphate transport in/out via three Na+ symporter, EC 2.A.58.-.-
   Phosphate [extracellular] + 3 Na+ [extracellular] <=> Phosphate [cytosol] + 3 Na+ [cytosol]
   Genes: 272563_._8_._peg_._1810 or 272563_._8_._peg_._3439

42. Hypoxanthine ion-coupled transport
   H+ [extracellular] + HYXN [extracellular] <=> H+ [cytosol] + HYXN [cytosol]
   Genes: 272563_._8_._peg_._2215 or 272563_._8_._peg_._2829

43. magnesium transport in/out via permease (no H+), EC 1.A.35.-.-
   Mg [cytosol] <=> Mg [extracellular]
   Genes: 272563_._8_._peg_._1922

44. Biotin ABC transporter
   H2O [cytosol] + ATP [cytosol] + BIOT [extracellular] => ADP [cytosol] + Phosphate [cytosol] + H+ [cytosol] + BIOT [cytosol]
   Genes: 272563_._8_._peg_._3116

45. Uracil permease, EC 2.A.40.-.-
   H+ [extracellular] + Uracil [extracellular] <=> H+ [cytosol] + Uracil [cytosol]
   Genes: 272563_._8_._peg_._1796 or 272563_._8_._peg_._2719

46. Lactose transport via proton symport
   H+ [extracellular] + LACT [extracellular] <=> H+ [cytosol] + LACT [cytosol]
   Genes: 272563_._8_._peg_._2316

47. L-valine transport in via proton symport
   H+ [extracellular] + L-Valine [extracellular] => H+ [cytosol] + L-Valine [cytosol]
   Genes: CD630_12590

48. Branched chain amino acid:H+ symporter (Isoleucine)
   H+ [extracellular] + L-Isoleucine [extracellular] => H+ [cytosol] + L-Isoleucine [cytosol]
   Genes: CD630_12590

49. ATP phosphohydrolase (polar-amino-acid-importing), EC 3.6.3.21
   H2O [cytosol] + ATP [cytosol] + L-Cysteine [extracellular] => ADP [cytosol] + Phosphate [cytosol] + H+ [cytosol] + L-Cysteine [cytosol]
   Genes: CD630_07500

50. ATP:pantothenate 4-phosphotransferase
   H2O [cytosol] + ATP [cytosol] + PAN [extracellular] => ADP [cytosol] + Phosphate [cytosol] + H+ [cytosol] + PAN [cytosol]
   Genes: 272563_._8_._peg_._164

51. Pyridoxine active transporter
   H2O [cytosol] + ATP [cytosol] + Pyridoxol [extracellular] => ADP [cytosol] + Phosphate [cytosol] + H+ [cytosol] + Pyridoxol [cytosol]
   Genes: 272563_._8_._peg_._164

52. Folate transport via proton simport
   H+ [extracellular] + Folate [extracellular] => H+ [cytosol] + Folate [cytosol]
   Genes: 272563_._8_._peg_._164

53. Neu5Ac H+ symporter
   H+ [extracellular] + Neu5Ac [extracellular] <=> H+ [cytosol] + Neu5Ac [cytosol]
   Genes: CD630_24170 and CD630_24180

54. N-Acetylmannosamine H+ symporter
   H+ [extracellular] + N-Acetyl-D-mannosamine [extracellular] <=> H+ [cytosol] + N-Acetyl-D-mannosamine [cytosol]
   Genes: CD630_24170 and CD630_24180

55. Melezitose transport via proton symport
   H+ [extracellular] + Melezitose [extracellular] <=> H+ [cytosol] + Melezitose [cytosol]
   Genes: CD630_24170 and CD630_24180

56. ATP phosphohydrolase (disaccharide-importing), EC 3.6.3.18
   H2O [cytosol] + ATP [cytosol] + Melezitose [extracellular] => ADP [cytosol] + Phosphate [cytosol] + H+ [cytosol] + Melezitose [cytosol]
   Genes: CD630_30130 and CD630_30140 and CD630_30150

57. L-Leucine hydrogen symport
   H+ [extracellular] + L-Leucine [extracellular] => H+ [cytosol] + L-Leucine [cytosol]
   Genes: CD630_08730 or CD630_08760

58. L-Tyrosine ABC transport, EC 3.6.3.21
   H2O [cytosol] + ATP [cytosol] + L-Tyrosine [extracellular] => ADP [cytosol] + Phosphate [cytosol] + H+ [cytosol] + L-Tyrosine [cytosol]

59. nonpolar-amino-acid-transporting ATPase, EC 3.6.3.22
   H2O [cytosol] + ATP [cytosol] + L-Phenylalanine [extracellular] => ADP [cytosol] + Phosphate [cytosol] + L-Phenylalanine [cytosol] + H+ [cytosol]
   Genes: CD630_08730 or CD630_08760

60. nonpolar-amino-acid-transporting ATPase, EC 3.6.3.22
   H2O [cytosol] + ATP [cytosol] + L-Proline [extracellular] => ADP [cytosol] + Phosphate [cytosol] + H+ [cytosol] + L-Proline [cytosol]
   Genes: CD630_08730 or CD630_08760

61. D-proline sodium symporter
   D-Proline [extracellular] + Na+ [extracellular] => D-Proline [cytosol] + Na+ [cytosol]
   Genes: CD630_06820

62. 4-hydroxyproline ABC transporter
   H2O [cytosol] + ATP [cytosol] + 4-hydroxyproline [extracellular] => ADP [cytosol] + Phosphate [cytosol] + H+ [cytosol] + 4-hydroxyproline [cytosol]

63. ATP phosphohydrolase (polar-amino-acid-importing), EC 3.6.3.21
   H2O [cytosol] + ATP [cytosol] + Glycine [extracellular] => ADP [cytosol] + Phosphate [cytosol] + Glycine [cytosol] + H+ [cytosol]
   Genes: CD630_25690

64. ATP phosphohydrolase (polar-amino-acid-importing), EC 3.6.3.21
   H2O [cytosol] + ATP [cytosol] + L-Histidine [extracellular] => ADP [cytosol] + Phosphate [cytosol] + H+ [cytosol] + L-Histidine [cytosol]
   Genes: CD630_17760

65. ATP phosphohydrolase (polar-amino-acid-importing), EC 3.6.3.21
   H2O [cytosol] + ATP [cytosol] + L-Asparagine [extracellular] => ADP [cytosol] + Phosphate [cytosol] + H+ [cytosol] + L-Asparagine [cytosol]
   Genes: CD630_17760

66. ATP phosphohydrolase (polar-amino-acid-importing), EC 3.6.3.21
   H2O [cytosol] + ATP [cytosol] + L-Serine [extracellular] => ADP [cytosol] + Phosphate [cytosol] + L-Serine [cytosol] + H+ [cytosol]
   Genes: CD630_17760

67. ATP phosphohydrolase (polar-amino-acid-importing), EC 3.6.3.21
   H2O [cytosol] + ATP [cytosol] + L-Threonine [extracellular] => ADP [cytosol] + Phosphate [cytosol] + H+ [cytosol] + L-Threonine [cytosol]
   Genes: CD630_17760

68. ATP phosphohydrolase (polar-amino-acid-importing), EC 3.6.3.21, 7.4.2.1
   H2O [cytosol] + ATP [cytosol] + L-Glutamine [extracellular] => ADP [cytosol] + Phosphate [cytosol] + L-Glutamine [cytosol] + H+ [cytosol]
   Genes: CD630_17760

69. ATP phosphohydrolase (polar-amino-acid-importing), EC 3.6.3.21
   H2O [cytosol] + ATP [cytosol] + L-Lysine [extracellular] => ADP [cytosol] + Phosphate [cytosol] + L-Lysine [cytosol] + H+ [cytosol]
   Genes: CD630_17760

70. Na+/aspartate symport
   L-Aspartate [extracellular] + Na+ [extracellular] <=> L-Aspartate [cytosol] + Na+ [cytosol]

71. Isovalerate diffusion
   Isovaleric acid [cytosol] <=> Isovaleric acid [extracellular]

72. Isobutyrate diffusion
   Isobutyrate [cytosol] <=> Isobutyrate [extracellular]

73. 2-Methylbutyrate diffusion
   2-Methylbutyrate [cytosol] <=> 2-Methylbutyrate [extracellular]

74. 4-Hydroxyphenylacetate diffusion
   4-Hydroxyphenylacetate [cytosol] <=> 4-Hydroxyphenylacetate [extracellular]

75. p-Cresol diffusion
   p-Cresol [cytosol] <=> p-Cresol [extracellular]

76. Phenylacetate diffusion
   PACT [cytosol] <=> PACT [extracellular]

77. 5-Aminopentanoate transport via proton symport
   H+ [cytosol] + 5-Aminopentanoate [cytosol] => H+ [extracellular] + 5-Aminopentanoate [extracellular]

78. Isocaproate diffusion
   Isocaproate [extracellular] <=> Isocaproate [cytosol]

79. Phenylpropanoate diffusion
   Phenylpropanoate [extracellular] <=> Phenylpropanoate [cytosol]

80. 2,3-Dihydroxyphenylpropanoate diffusion
   4-Hydroxymandelate [extracellular] <=> 4-Hydroxymandelate [cytosol]

81. succinate transport via diffusion (extracellular to periplasm)
   Succinate [extracellular] <=> Succinate [cytosol]

82. Butyrate transport
   Butyrate [extracellular] <=> Butyrate [cytosol]

83. Acetate transport via proton symport, EC 2.A.1.13.-
   Acetate [extracellular] + H+ [extracellular] <=> Acetate [cytosol] + H+ [cytosol]

84. L-lactate transport via proton symport
   H+ [extracellular] + L-Lactate [extracellular] <=> H+ [cytosol] + L-Lactate [cytosol]

85. D-lactate transport via proton symport
   H+ [extracellular] + D-Lactate [extracellular] <=> H+ [cytosol] + D-Lactate [cytosol]

86. Propionate diffusion
   Propionate [cytosol] <=> Propionate [extracellular]

87. H2O transport via diffusion (extracellular to periplasm)
   H2O [extracellular] <=> H2O [cytosol]

88. oxygen transport via diffusion (extracellular to periplasm)
   O2 [extracellular] <=> O2 [cytosol]

89. CO2 transport via diffusion
   CO2 [extracellular] <=> CO2 [cytosol]

90. Calcium transport via diffusion
   Ca2+ [extracellular] <=> Ca2+ [cytosol]

91. Manganese transport via diffusion
   Mn2+ [extracellular] <=> Mn2+ [cytosol]

92. Octadecanoate transport via proton symport
   H+ [extracellular] + ocdca [extracellular] <=> H+ [cytosol] + ocdca [cytosol]

93. M-diaminopimelic acid ABC transport (periplasm), EC 7.4.2.-
   H2O [cytosol] + ATP [cytosol] + meso-2,6-Diaminopimelate [extracellular] => ADP [cytosol] + Phosphate [cytosol] + H+ [cytosol] + meso-2,6-Diaminopimelate [cytosol]

94. Ammonia diffusion
   NH3 [extracellular] <=> NH3 [cytosol]

95. Carbonate diffusion
   H2CO3 [extracellular] <=> H2CO3 [cytosol]

96. Nicotinamide symporter
   H+ [extracellular] + Nicotinamide [extracellular] => H+ [cytosol] + Nicotinamide [cytosol]
   Genes: 272563_._8_._peg_._164 or 272563_._8_._peg_._1796

97. p-Aminobenzoic acid symporter
   H+ [extracellular] + ABEE [extracellular] => H+ [cytosol] + ABEE [cytosol]
   Genes: 272563_._8_._peg_._164 or 272563_._8_._peg_._1796

98. arginine/ornithine antiporter
   L-Arginine [extracellular] + Ornithine [cytosol] <=> L-Arginine [cytosol] + Ornithine [extracellular]
   Genes: 272563_._8_._peg_._1786 or 272563_._8_._peg_._3244

99. L-arginine transport via diffusion
   L-Arginine [cytosol] <=> L-Arginine [extracellular]

100. monosaccharide-transporting ATPase, EC 3.6.3.17
   H2O [cytosol] + ATP [cytosol] + D-Ribose [extracellular] => ADP [cytosol] + Phosphate [cytosol] + H+ [cytosol] + D-Ribose [cytosol]
   Genes: 272563_._8_._peg_._321 and 272563_._8_._peg_._322 and 272563_._8_._peg_._323

101. D-ribose transport out via ABC system, EC 3.A.1.2.-
   H2O [cytosol] + ATP [cytosol] + D-Ribose [cytosol] => ADP [cytosol] + Phosphate [cytosol] + H+ [cytosol] + D-Ribose [extracellular]
   Genes: 272563_._8_._peg_._321 and 272563_._8_._peg_._322 and 272563_._8_._peg_._323